Sulfur metabolism in Citrobacter freundii ATCC 8090
Subsystem of AGORA2 Citrobacter freundii ATCC 8090, a genome-scale metabolic model of Citrobacter freundii ATCC 8090, version 2.01. It holds 10 reactions and 11 genes.

1. Adenosine phosphosulfate reductase (Menaquinol) (APSRmq), EC 1.8.4.8
   Menaquinol 8 + Phosphoadenosine phosphosulfate → 2 H+ + Menaquinone 8 + adenosine 3,5-bismonophosphate(4-) + Sulfite  (cytosol)
   Genes: 1006003.3.peg.3370

2. sulfite reductase (NADPH2) (SULR), EC 1.8.2.2
   3 H2O + Hydrogen sulfide + 3 NADP+ ⇌ 5 H+ + 3 NADPH + Sulfite  (cytosol)
   Genes: (g.23271.CDS.3164) and (g.23271.CDS.3588)

3. Thiosulfate Sulfurtransferase (THSFST), EC 2.8.1.1
   hydrogen cyanide + thiosulfate(2-) ⇌ H+ + Sulfite + thiocyanate  (cytosol)
   Genes: g.23271.CDS.1372

4. Sulfate adenyltransferase (SADT2), EC 2.7.7.4
   ATP + GTP + H2O + sulfate → 5-adenylyl sulfate(2-) + GDP + phosphate + Diphosphate  (cytosol)
   Genes: 1006003.3.peg.3367 or 1006003.3.peg.3368 or 1006003.3.peg.4685

5. Taurine dioxygenase (TAUDO), EC 1.14.11.17
   2-Oxoglutarate + O2 + Taurine → Aminoacetaldehyde + CO2 + H+ + Sulfite + Succinate  (cytosol)
   Genes: g.23271.CDS.2047

6. FMN-dependent monooxygenase taurine (TFMO2)
   Reduced FMN + O2 + Taurine → Aminoacetaldehyde + FMN + H2O + H+ + Sulfite  (cytosol)
   Genes: g.23271.CDS.317

7. Thiosulfate reductase (2-demethylmenaquinone), periplasmatic (THSr1dmqpp)
   2-Demethylmenaquinol 8 [cytosol] + thiosulfate(2-) [periplasm] → 2-Demethylmenaquinone 8 [cytosol] + Hydrogen sulfide [periplasm] + Sulfite [periplasm]

8. Thiosulfate reductase (Menaquinol), periplasmatic (THSr1mqpp)
   Menaquinol 8 [cytosol] + thiosulfate(2-) [periplasm] → Hydrogen sulfide [periplasm] + Menaquinone 8 [cytosol] + Sulfite [periplasm]

9. AMP,sulfite:thioredoxin-disulfide oxidoreductase(adenosine-5-phosphosulfate-forming) (PAAMOR), EC 1.8.4.10
   H2O + Phosphoadenosine phosphosulfate + Reduced thioredoxin → AMP + 2 H+ + phosphate + Sulfite + Oxidized thioredoxin  (cytosol)
   Genes: g.23271.CDS.3364

10. Thioredoxin reductase (EC 1.8.1.9) (TRDRr)
   H+ + NADPH + Oxidized thioredoxin ⇌ NADP+ + Reduced thioredoxin  (cytosol)
   Genes: g.23271.CDS.1796